A KEGG organism pathway
Organism: Campylobacter jejuni subsp. jejuni 00-2425 (Prokaryotes > Bacteria > Campylobacterota > Campylobacter)
The steps and any description are KEGG's general ones. This genome's genes are matched to them by orthology.

Reactions:
  D-Mannose 6-phosphate <=> D-Mannose 1-phosphate (R01818, EC 5.4.2.8). Catalysed by phosphomannomutase / phosphoglucomutase: N135_01496.
  GDP-4-dehydro-6-deoxy-D-mannose => GDP-L-fucose. GDP-L-fucose + NADP+ <=> GDP-4-dehydro-6-deoxy-D-mannose + NADPH + H+ (R05692, EC 1.1.1.271). Catalysed by GDP-L-fucose synthase: N135_01519.
  D-Fructose 1,6-bisphosphate => D-Fructose 6-phosphate. D-Fructose 1,6-bisphosphate + H2O <=> D-Fructose 6-phosphate + Orthophosphate (R00762, EC 3.1.3.11). Catalysed by fructose-1,6-bisphosphatase I: N135_00883.
  D-Fructose 1,6-bisphosphate <=> D-Glyceraldehyde 3-phosphate. D-Fructose 1,6-bisphosphate <=> Glycerone phosphate + D-Glyceraldehyde 3-phosphate (R01068, EC 4.1.2.13). Catalysed by fructose-bisphosphate aldolase, class II: N135_00648.
  D-Glyceraldehyde 3-phosphate <=> Glycerone phosphate (R01015, EC 5.3.1.1). Catalysed by triosephosphate isomerase (TIM): N135_01490.
  D-Fructose 1-phosphate <=> Glycerone phosphate + D-Glyceraldehyde (R02568, EC 4.1.2.13). Catalysed by fructose-bisphosphate aldolase, class II: N135_00648.
  D-Allose 6-phosphate <=> D-Allulose 6-phosphate (R09030, EC 5.3.1.6). Catalysed by ribose 5-phosphate isomerase B: N135_00962.
  2-Dehydro-3-deoxy-L-fuconate => (S)-Lactaldehyde. 2-Dehydro-3-deoxy-L-fuconate <=> Pyruvate + (S)-Lactaldehyde (R13181, EC 4.1.2.64). Catalysed by 2-dehydro-3-deoxy-L-fuconate aldolase: N135_00533.
  beta-L-Fucopyranose => L-Fucono-1,5-lactone. beta-L-Fucopyranose + NADP+ <=> L-Fucono-1,5-lactone + NADPH + H+ (R13105, EC 1.1.1.435). Catalysed by L-fucose dehydrogenase: N135_00537.

The pathway described above: Fructose and mannose metabolism - Campylobacter jejuni subsp. jejuni 00-2425
KEGG pathway cjei00051
Class: Metabolism > Carbohydrate metabolism
